One subsystem of NT5023 (franciscozorrilla/melanie_screen_GEMs), a genome-scale metabolic model of an organism or community that the file does not name: 12 reactions and 1 gene.
The model file names no subsystems; reactions are grouped by the subsystem or pathway that their identifiers have in BiGG, VMH, KEGG or MetaCyc, so a group may be only a fragment of its pathway.

- H+ + NADPH + O2 + Stearoyl-CoA (n-C18:0CoA) => 2 H2O + NADP+ + Octadecenoyl-CoA (n-C18:1CoA) in the cytosol. Stearoyl CoA desaturase  n C180CoA   n C181CoA (EC 1.14.19.1), no gene assigned.
- ATP + 9 CoA + 7 FAD + 8 H2O + 8 NAD+ + Octadecenoate (n-C18:1) => 9 Acetyl-CoA + AMP + 7 FADH2 + 8 H+ + 8 NADH + Diphosphate in the cytosol. FAO10, no gene assigned.
- Acetyl-CoA + 8 H+ + 3 Malonyl-CoA + 6 NADPH => 3 CO2 + 4 CoA + 2 H2O + 6 NADP+ + Octanoate (n-C8:0) in the cytosol. Fatty acid synthase  n C80   lumped reaction (EC 2.3.1.85), encoded by LR134354_1_2345.
- 3 H+ + Malonyl-CoA + 2 NADPH + Octanoate (n-C8:0) => CO2 + CoA + Decanoate (n-C10:0) + H2O + 2 NADP+ in the cytosol. Fatty acid synthase  n C100 (EC 2.3.1.85), encoded by LR134354_1_2345.
- Decanoate (n-C10:0) + 3 H+ + Malonyl-CoA + 2 NADPH => CO2 + CoA + Dodecanoate (n-C12:0) + H2O + 2 NADP+ in the cytosol. Fatty acid synthase  n C120 (EC 2.3.1.85), encoded by LR134354_1_2345.
- Dodecanoate (n-C12:0) + 3 H+ + Malonyl-CoA + 2 NADPH => CO2 + CoA + H2O + 2 NADP+ + Tetradecanoate (n-C14:0) in the cytosol. Fatty acid synthase  n C140 (EC 2.3.1.85), encoded by LR134354_1_2345.
- 3 H+ + Malonyl-CoA + 2 NADPH + Tetradecanoate (n-C14:0) => CO2 + CoA + H2O + Hexadecanoate (n-C16:0) + 2 NADP+ in the cytosol. Fatty acid synthase  n C160 (EC 2.3.1.85), encoded by LR134354_1_2345.
- 3 H+ + Hexadecanoate (n-C16:0) + Malonyl-CoA + 2 NADPH => CO2 + CoA + H2O + 2 NADP+ + Octadecanoate (n-C18:0) in the cytosol. Fatty acid synthase  n C180 (EC 2.3.1.85), encoded by LR134354_1_2345.
- 3 H+ + Malonyl-CoA + 2 NADPH + Octadecanoate (n-C18:0) => CO2 + CoA + H2O + 2 NADP+ + Arachidic acid in the cytosol. FAS200, encoded by LR134354_1_2345.
- 4 H+ + Hexadecanoate (n-C16:0) + Malonyl-CoA + 3 NADPH + O2 => CO2 + CoA + 3 H2O + 3 NADP+ + Octadecenoate (n-C18:1) in the cytosol. Fatty acid synthase  n C181, encoded by LR134354_1_2345.
- 4 H+ + Malonyl-CoA + 3 NADPH + O2 + Tetradecanoate (n-C14:0) => CO2 + CoA + 3 H2O + Hexadecenoate (n-C16:1) + 3 NADP+ in the cytosol. Fatty acid synthase  n C161, encoded by LR134354_1_2345.
- ATP + 8 CoA + 6 FAD + 7 H2O + Hexadecenoate (n-C16:1) + 7 NAD+ => 8 Acetyl-CoA + AMP + 6 FADH2 + 7 H+ + 7 NADH + Diphosphate in the cytosol. FAO11, no gene assigned.

Subsystem: Fatty Acid Metabolism